376_genome (pavan-kumar-s/community_modelling): L-serine degradation
Organism: an organism or community that the file does not name
3 reactions.

- L-Serine -> Pyruvate + NH3 in the cytosol. L-serine ammonia-lyase (EC 4.3.1.17, 4.2.1.13), no gene assigned. KEGG R00220, R00223; MetaNetX MNXR104339.
- L-Serine <-> H2O + Dehydroalanine in the cytosol. L-Serine hydro-lyase (deaminating) (EC 4.3.1.17, 4.2.1.13), no gene assigned. KEGG R00590; MetaNetX MNXR104344.
- H2O + Dehydroalanine -> Pyruvate + NH3 in the cytosol. 2-Aminoacrylate aminohydrolase (EC 4.3.1.17, 4.2.1.13), no gene assigned. KEGG R08698; MetaNetX MNXR94778.